Pathway: Metabolic pathways - Tahibacter amnicola (part 8 of 8)
KEGG pathway tamn01100
Organism: Tahibacter amnicola (Prokaryotes > Bacteria > other Gammaproteobacteria > Tahibacter)
Derived from the reference map by orthology, which does not show that the pathway is active here.

[Further reactions]
GM3 <=> GM2. GM2 + H2O <=> GM3 + N-Acetyl-D-galactosamine (R06004, EC 3.2.1.52). Catalysed by hexosaminidase: N4264_04820.
Phosphatidylethanolamine <=> Phosphatidate. Phosphatidylethanolamine + H2O <=> Ethanolamine + Phosphatidate (R02051, EC 3.1.4.4). Catalysed by phospholipase D1/2: N4264_17605.
CDP-diacylglycerol <=> Phosphatidylglycerophosphate. CDP-diacylglycerol + sn-Glycerol 3-phosphate <=> CMP + Phosphatidylglycerophosphate (R01801, EC 2.7.8.5). Catalysed by CDP-diacylglycerol---glycerol-3-phosphate 3-phosphatidyltransferase: pgsA (N4264_12145).
Phosphatidylglycerophosphate <=> Phosphatidylglycerol. Phosphatidylglycerophosphate + H2O <=> Phosphatidylglycerol + Orthophosphate (R02029, EC 3.1.3.27). Catalysed by phosphatidylglycerophosphatase A: N4264_23990.
CDP-diacylglycerol + Phosphatidylglycerol <=> Cardiolipin. Phosphatidylglycerol + CDP-diacylglycerol <=> Cardiolipin + CMP (R02030, EC 2.7.8.41). Catalysed by cardiolipin synthase (CMP-forming): N4264_07255.
Cardiolipin <=> Phosphatidylglycerol. 2 Phosphatidylglycerol <=> Cardiolipin + Glycerol (R07390, EC 2.7.8.-). Catalysed by cardiolipin synthase A/B: N4264_18180.
D-Glucose 6-phosphate <=> D-Glucose. ATP + D-Glucose <=> ADP + D-Glucose 6-phosphate (R00299, EC 2.7.1.2). Catalysed by glucokinase: glk.
D-Glucose 6-phosphate <=> D-Fructose 6-phosphate (R00771, EC 5.3.1.9). Catalysed by glucose-6-phosphate isomerase: pgi.
Lactosylceramide sulfate <=> Gangliotriaosylceramide-II3 sulfate. Gangliotriaosylceramide-II3 sulfate + H2O <=> Lactosylceramide sulfate + N-Acetyl-D-galactosamine (R12963, EC 3.2.1.52). Catalysed by hexosaminidase: N4264_04820.
Glutathione <=> Cys-Gly. Glutathione + H2O <=> Cys-Gly + L-Glutamate (R00494, EC 3.4.19.13). Catalysed by gamma-glutamyltranspeptidase / glutathione hydrolase: ggt (N4264_02145), ggt (N4264_15445), ggt (N4264_22530).
Cys-Gly <=> Glycine + L-Cysteine. Cys-Gly + H2O <=> L-Cysteine + Glycine (R00899, EC 3.4.11.1, 3.4.11.2). Catalysed by leucyl aminopeptidase: N4264_24830, N4264_25235; aminopeptidase N: pepN (N4264_00560).
Glutathione <=> (5-L-Glutamyl)-L-amino acid. Glutathione + L-Amino acid <=> Cys-Gly + (5-L-Glutamyl)-L-amino acid (R01262, EC 2.3.2.2). Catalysed by gamma-glutamyltranspeptidase / glutathione hydrolase: ggt.
Glutathione <=> R-S-Glutathione. RX + Glutathione <=> Halide + R-S-Glutathione (R03522, EC 2.5.1.18). Catalysed by glutathione S-transferase: gstA (N4264_04065), N4264_05795, N4264_07420, N4264_11710, N4264_13850, N4264_23370, N4264_25130, N4264_25545.
R-S-Glutathione <=> R-S-Cysteinylglycine. R-S-Glutathione + H2O <=> R-S-Cysteinylglycine + L-Glutamate (R03916, EC 2.3.2.2). Catalysed by gamma-glutamyltranspeptidase / glutathione hydrolase: ggt.
R-S-Cysteinylglycine <=> S-Substituted L-cysteine. R-S-Cysteinylglycine + H2O <=> S-Substituted L-cysteine + Glycine (R04951, EC 3.4.11.1, 3.4.11.2). Catalysed by leucyl aminopeptidase: N4264_24830, N4264_25235; aminopeptidase N: pepN.
Glutathione <=> 5-Oxoproline + Cys-Gly. Glutathione <=> Cys-Gly + 5-Oxoproline (R11861, EC 4.3.2.7). Catalysed by glutathione-specific gamma-glutamylcyclotransferase: N4264_23825.
Glutathione disulfide <=> Glutathione. Hydrogen peroxide + 2 Glutathione <=> Glutathione disulfide + 2 H2O (R00274, EC 1.11.1.9). Catalysed by glutathione peroxidase: N4264_12285, N4264_12465.
Glutathione disulfide <=> Glutathione. 2 Glutathione + ROOH <=> Glutathione disulfide + H2O + ROH (R12578, EC 1.11.1.27). Catalysed by glutaredoxin/glutathione-dependent peroxiredoxin: N4264_12375.
Nitroalkane <=> Nitrite. Ethylnitronate + Oxygen + Reduced FMN <=> Acetaldehyde + Nitrite + FMN + H2O (R00025, EC 1.13.12.16). Catalysed by nitronate monooxygenase: N4264_10200.
Peptide <=> L-Proline. Peptide + H2O <=> L-Proline + Peptide (R00135, EC 3.4.11.5). Catalysed by proline iminopeptidase: pip (N4264_07740), pip (N4264_13160).
4-Hydroxy-2-oxoglutarate <=> Glyoxylate. 4-Hydroxy-2-oxoglutarate <=> Pyruvate + Glyoxylate (R00470, EC 4.1.3.42). Catalysed by 2-dehydro-3-deoxyphosphogluconate aldolase / (4S)-4-hydroxy-2-oxoglutarate aldolase: eda.
L-Asparagine <=> L-Aspartate. L-Asparagine + H2O <=> L-Aspartate + Ammonia (R00485, EC 3.5.1.1). Catalysed by L-asparaginase: N4264_22435; L-asparaginase / beta-aspartyl-peptidase: N4264_22880.
L-Asparagine <=> L-Aspartate. ATP + L-Aspartate + L-Glutamine + H2O <=> AMP + Diphosphate + L-Asparagine + L-Glutamate (R00578, EC 6.3.5.4). Catalysed by asparagine synthase (glutamine-hydrolysing): asnB (N4264_16435), N4264_16445, asnB (N4264_16700), asnB (N4264_16715), asnB (N4264_23665).
ITP <=> IMP. ITP + H2O <=> IMP + Diphosphate (R00720, EC 3.6.1.66, 3.6.1.8). Catalysed by nucleoside triphosphate diphosphatase: mazG.
ITP <=> IDP. ATP + IDP <=> ADP + ITP (R00722, EC 2.7.4.6). Catalysed by nucleoside-diphosphate kinase: ndk.
Ethanol <=> Acetaldehyde. Ethanol + NADP+ <=> Acetaldehyde + NADPH + H+ (R00746, EC 1.1.1.2). Catalysed by alcohol/geraniol dehydrogenase (NADP+): N4264_24185.
Ethanol <=> Acetaldehyde. Ethanol + NAD+ <=> Acetaldehyde + NADH + H+ (R00754, EC 1.1.1.1). Catalysed by S-(hydroxymethyl)glutathione dehydrogenase / alcohol dehydrogenase: N4264_00645.
D-Ribose <=> D-Ribose 5-phosphate. ATP + D-Ribose <=> ADP + D-Ribose 5-phosphate (R01051, EC 2.7.1.15). Catalysed by ribokinase: N4264_23110.
ADP-ribose <=> D-Ribose 5-phosphate. ADP-ribose + H2O <=> AMP + D-Ribose 5-phosphate (R01054, EC 3.6.1.13, 3.6.1.-). Catalysed by ADP-ribose diphosphatase: N4264_22510; ADP compounds hydrolase: nudE (N4264_22930).
2-Oxosuccinamate <=> Oxaloacetate. 2-Oxosuccinamate + H2O <=> Oxaloacetate + Ammonia (R00348, EC 3.5.1.3). Catalysed by omega-amidase: N4264_10320.
Acyl-[acyl-carrier protein] <=> trans-2,3-Dehydroacyl-[acyl-carrier protein]. Acyl-[acyl-carrier protein] + NADP+ <=> trans-2,3-Dehydroacyl-[acyl-carrier protein] + NADPH + H+ (R01404, EC 1.3.1.10). Catalysed by enoyl-[acyl-carrier protein] reductase I: N4264_08280.
5-Methylcytosine <=> Thymine. 5-Methylcytosine + H2O <=> Thymine + Ammonia (R01411, EC 3.5.4.1). Catalysed by cytosine/creatinine deaminase: N4264_03915.
Cob(I)alamin <=> Cobamide coenzyme. ATP + Cob(I)alamin <=> Triphosphate + Cobamide coenzyme (R01492, EC 2.5.1.17). Catalysed by cob(I)alamin adenosyltransferase: N4264_22235; cob(I)alamin adenosyltransferase: cobO.
Deoxycytidine <=> dCMP. dCMP + H2O <=> Deoxycytidine + Orthophosphate (R01664, EC 3.1.3.5). Catalysed by 5'-nucleotidase: N4264_07385; 5'/3'-nucleotidase: surE.
Pyridoxal <=> Pyridoxamine. Pyridoxamine + H2O + Oxygen <=> Pyridoxal + Ammonia + Hydrogen peroxide (R01710, EC 1.4.3.5). Catalysed by pyridoxamine 5'-phosphate oxidase: pdxH.
Pyridoxal <=> Pyridoxine. Pyridoxine + Oxygen <=> Pyridoxal + Hydrogen peroxide (R01711, EC 1.4.3.5). Catalysed by pyridoxamine 5'-phosphate oxidase: pdxH.
(R)-S-Lactoylglutathione <=> (R)-Lactate. (R)-S-Lactoylglutathione + H2O <=> Glutathione + (R)-Lactate (R01736, EC 3.1.2.6). Catalysed by hydroxyacylglutathione hydrolase: gloB (N4264_08290).
O-Acetyl-L-homoserine <=> L-Homoserine. Acetyl-CoA + L-Homoserine <=> CoA + O-Acetyl-L-homoserine (R01776, EC 2.3.1.31). Catalysed by homoserine O-acetyltransferase/O-succinyltransferase: N4264_20325, N4264_23180.
O-Acetyl-L-homoserine <=> L-Homocysteine. O-Acetyl-L-homoserine + Thiosulfate + Thioredoxin + H+ <=> L-Homocysteine + Sulfite + Thioredoxin disulfide + Acetate (R02026). Catalysed by cystathionine gamma-synthase: N4264_05170, metB.
N-Methylhistamine <=> Methylimidazole acetaldehyde. N-Methylhistamine + H2O + Oxygen <=> Methylimidazole acetaldehyde + Ammonia + Hydrogen peroxide (R04674, EC 1.4.3.4). Catalysed by monoamine oxidase: N4264_03875.
Nicotinamide-beta-riboside <=> Nicotinamide D-ribonucleotide. Nicotinamide D-ribonucleotide + H2O <=> Nicotinamide-beta-riboside + Orthophosphate (R02323, EC 3.1.3.5). Catalysed by 5'-nucleotidase: N4264_07385; 5'/3'-nucleotidase: surE.
Nicotinamide D-ribonucleotide <=> NAD+. NAD+ + H2O <=> AMP + Nicotinamide D-ribonucleotide (R00103, EC 3.6.1.22, 3.6.1.9). Catalysed by NAD+ diphosphatase: nudC; nucleoside triphosphate diphosphatase: mazG.
Nicotinamide D-ribonucleotide <=> NAD+. ATP + Nicotinamide D-ribonucleotide <=> Diphosphate + NAD+ (R00137, EC 2.7.7.1, 2.7.7.18). Catalysed by nicotinate-nucleotide adenylyltransferase: nadD; bifunctional NMN adenylyltransferase/nudix hydrolase: N4264_03160.
Nicotinamide D-ribonucleotide <=> Nicotinamide. Nicotinamide D-ribonucleotide + Diphosphate <=> Nicotinamide + 5-Phospho-alpha-D-ribose 1-diphosphate (R01271, EC 2.4.2.12). Catalysed by nicotinamide phosphoribosyltransferase: N4264_03155.
Nicotinamide D-ribonucleotide <=> Nicotinate D-ribonucleotide. Nicotinamide D-ribonucleotide + H2O <=> Nicotinate D-ribonucleotide + Ammonia (R02322, EC 3.5.1.42). Catalysed by nicotinamide-nucleotide amidase: N4264_08180.
Deoxyuridine <=> dUMP. ATP + Deoxyuridine <=> ADP + dUMP (R02099, EC 2.7.1.21). Catalysed by thymidine kinase: N4264_02740.
Deoxyuridine <=> dUMP. dUMP + H2O <=> Deoxyuridine + Orthophosphate (R02102, EC 3.1.3.5). Catalysed by 5'-nucleotidase: N4264_07385; 5'/3'-nucleotidase: surE.
Deoxyuridine <=> Uracil. Deoxyuridine + Orthophosphate <=> Uracil + 2-Deoxy-D-ribose 1-phosphate (R02484, EC 2.4.2.4). Catalysed by thymidine phosphorylase: N4264_14600, N4264_14985.
(R)-S-Lactoylglutathione <=> Methylglyoxal. (R)-S-Lactoylglutathione <=> Glutathione + Methylglyoxal (R02530, EC 4.4.1.5). Catalysed by lactoylglutathione lyase: N4264_05165.
beta-D-Fructose 6-phosphate <=> alpha-D-Glucose 6-phosphate. alpha-D-Glucose 6-phosphate <=> beta-D-Fructose 6-phosphate (R02740, EC 5.3.1.9). Catalysed by glucose-6-phosphate isomerase: pgi.
2-Deoxy-D-ribose 5-phosphate <=> Deoxyribose. 2-Deoxy-D-ribose 5-phosphate + ADP <=> Deoxyribose + ATP (R02750, EC 2.7.1.15). Catalysed by ribokinase: N4264_23110.
3-Oxoacyl-[acyl-carrier protein] <=> (3R)-3-Hydroxyacyl-[acyl-carrier protein]. (3R)-3-Hydroxyacyl-[acyl-carrier protein] + NADP+ <=> 3-Oxoacyl-[acyl-carrier protein] + NADPH + H+ (R02767, EC 1.1.1.100). Catalysed by 3-oxoacyl-[acyl-carrier protein] reductase: fabG, N4264_05505, N4264_10190, N4264_14705, N4264_19860.
(3R)-3-Hydroxyacyl-[acyl-carrier protein] <=> trans-2,3-Dehydroacyl-[acyl-carrier protein]. (3R)-3-Hydroxyacyl-[acyl-carrier protein] <=> trans-2,3-Dehydroacyl-[acyl-carrier protein] + H2O (R10208, EC 4.2.1.59). Catalysed by 3-hydroxyacyl-[acyl-carrier protein] dehydratase / trans-2-decenoyl-[acyl-carrier protein] isomerase: fabA; 3-hydroxyacyl-[acyl-carrier-protein] dehydratase: N4264_15690, fabZ.
UDPMurNAc(oyl-L-Ala-D-gamma-Glu-L-Lys-D-Ala-D-Ala) <=> MurAc(oyl-L-Ala-D-gamma-Glu-L-Lys-D-Ala-D-Ala)-diphospho-undecaprenol. UDPMurNAc(oyl-L-Ala-D-gamma-Glu-L-Lys-D-Ala-D-Ala) + di-trans,poly-cis-Undecaprenyl phosphate <=> UMP + MurAc(oyl-L-Ala-D-gamma-Glu-L-Lys-D-Ala-D-Ala)-diphospho-undecaprenol (R05629, EC 2.7.8.13). Catalysed by phospho-N-acetylmuramoyl-pentapeptide-transferase: mraY.
MurAc(oyl-L-Ala-D-gamma-Glu-L-Lys-D-Ala-D-Ala)-diphospho-undecaprenol <=> Undecaprenyl-diphospho-N-acetylmuramoyl-(N-acetylglucosamine)-L-alanyl-gamma-D-glutamyl-L-lysyl-D-alanyl-D-alanine. MurAc(oyl-L-Ala-D-gamma-Glu-L-Lys-D-Ala-D-Ala)-diphospho-undecaprenol + UDP-N-acetyl-alpha-D-glucosamine <=> Undecaprenyl-diphospho-N-acetylmuramoyl-(N-acetylglucosamine)-L-alanyl-gamma-D-glutamyl-L-lysyl-D-alanyl-D-alanine + UDP (R05662, EC 2.4.1.227). Catalysed by UDP-N-acetylglucosamine--N-acetylmuramyl-(pentapeptide) pyrophosphoryl-undecaprenol N-acetylglucosamine transferase: murG.
5-Hydroxyindoleacetaldehyde <=> Serotonin. Serotonin + H2O + Oxygen <=> 5-Hydroxyindoleacetaldehyde + Ammonia + Hydrogen peroxide (R02908, EC 1.4.3.4). Catalysed by monoamine oxidase: N4264_03875.
Pantetheine <=> Pantetheine 4'-phosphate. ATP + Pantetheine <=> ADP + Pantetheine 4'-phosphate (R02971, EC 2.7.1.33). Catalysed by type III pantothenate kinase: N4264_24195.
UDP-N-acetylmuramoyl-L-alanine <=> UDP-N-acetylmuramate. ATP + UDP-N-acetylmuramate + L-Alanine <=> ADP + Orthophosphate + UDP-N-acetylmuramoyl-L-alanine (R03193, EC 6.3.2.8). Catalysed by UDP-N-acetylmuramate--alanine ligase: murC (N4264_23745).
O-Acetyl-L-homoserine <=> L-Cystathionine. O-Acetyl-L-homoserine + L-Cysteine <=> L-Cystathionine + Acetate (R03217, EC 2.5.1.48). Catalysed by cystathionine gamma-synthase: N4264_05170, metB.
3-Carboxy-cis,cis-muconate <=> 3,4-Dihydroxybenzoate. 3,4-Dihydroxybenzoate + Oxygen <=> 3-Carboxy-cis,cis-muconate (R01631, EC 1.13.11.3). Catalysed by protocatechuate 3,4-dioxygenase, beta subunit: N4264_20175.
2',3'-Cyclic AMP <=> 3'-AMP. 2',3'-Cyclic AMP + H2O <=> 3'-AMP (R03537, EC 3.1.4.16). Catalysed by 2',3'-cyclic-nucleotide 2'-phosphodiesterase / 3'-nucleotidase: N4264_00475.
3'-AMP <=> Adenosine. 3'-AMP + H2O <=> Adenosine + Orthophosphate (R01562, EC 3.1.3.6). Catalysed by 2',3'-cyclic-nucleotide 2'-phosphodiesterase / 3'-nucleotidase: N4264_00475; 5'/3'-nucleotidase: surE.
2',3'-Cyclic UMP <=> 3'-UMP. 2',3'-Cyclic UMP + H2O <=> 3'-UMP (R03538, EC 3.1.4.16). Catalysed by 2',3'-cyclic-nucleotide 2'-phosphodiesterase / 3'-nucleotidase: N4264_00475.
3'-UMP <=> Uridine. 3'-UMP + H2O <=> Uridine + Orthophosphate (R01877, EC 3.1.3.6). Catalysed by 2',3'-cyclic-nucleotide 2'-phosphodiesterase / 3'-nucleotidase: N4264_00475; 5'/3'-nucleotidase: surE.
Carbamate <=> Carbamoyl phosphate. ATP + Carbamate <=> ADP + Carbamoyl phosphate (R01395, EC 6.3.5.5). Catalysed by carbamoyl-phosphate synthase large subunit: carB; carbamoyl-phosphate synthase small subunit: carA.
L-Selenocysteine <=> L-Alanine + Hydrogen selenide. L-Selenocysteine + Reduced acceptor <=> Hydrogen selenide + L-Alanine + Acceptor (R03599, EC 4.4.1.16). Catalysed by cysteine desulfurase / selenocysteine lyase: N4264_20855.
Glutaminyl-tRNA <=> L-Glutamine. ATP + L-Glutamine + tRNA(Gln) <=> AMP + Diphosphate + Glutaminyl-tRNA (R03652, EC 6.1.1.18). Catalysed by glutaminyl-tRNA synthetase: N4264_23410.
5,6-Dihydroxyindole <=> Indole-5,6-quinone. 2 5,6-Dihydroxyindole + Oxygen <=> 2 Indole-5,6-quinone + 2 H2O (R04884, EC 1.14.18.1). Catalysed by tyrosinase: N4264_04995, N4264_25580.
Aminoacetone <=> Methylglyoxal. Aminoacetone + H2O + Oxygen <=> Methylglyoxal + Ammonia + Hydrogen peroxide (R02529, EC 1.4.3.4). Catalysed by monoamine oxidase: N4264_03875.
Phylloquinone <=> Phylloquinol. Phylloquinone + NADH + H+ <=> Phylloquinol + NAD+ (R03816, EC 1.6.5.2). Catalysed by NAD(P)H dehydrogenase (quinone): wrbA.
Glutaminyl-tRNA <=> L-Glutamyl-tRNA(Gln). Glutaminyl-tRNA + L-Glutamate + Orthophosphate + ADP <=> L-Glutamyl-tRNA(Gln) + L-Glutamine + ATP + H2O (R03905, EC 6.3.5.7). Catalysed by aspartyl-tRNA(Asn)/glutamyl-tRNA(Gln) amidotransferase subunit A: gatA (N4264_25320); aspartyl-tRNA(Asn)/glutamyl-tRNA(Gln) amidotransferase subunit B: gatB (N4264_25325); aspartyl-tRNA(Asn)/glutamyl-tRNA(Gln) amidotransferase subunit C: gatC (N4264_25315).
2',3'-Cyclic CMP <=> 3'-CMP. 2',3'-Cyclic CMP + H2O <=> 3'-CMP (R03929, EC 3.1.4.16). Catalysed by 2',3'-cyclic-nucleotide 2'-phosphodiesterase / 3'-nucleotidase: N4264_00475.
3'-CMP <=> Cytidine. 3'-CMP + H2O <=> Cytidine + Orthophosphate (R02370, EC 3.1.3.6). Catalysed by 2',3'-cyclic-nucleotide 2'-phosphodiesterase / 3'-nucleotidase: N4264_00475; 5'/3'-nucleotidase: surE.
3-Hydroxyisovaleryl-CoA <=> 3-Methylcrotonyl-CoA. 3-Hydroxyisovaleryl-CoA <=> 3-Methylcrotonyl-CoA + H2O (R04137, EC 4.2.1.17). Catalysed by 3-hydroxyacyl-CoA dehydrogenase / enoyl-CoA hydratase / 3-hydroxybutyryl-CoA epimerase: N4264_08500.
Globoside <=> alpha-D-Galactosyl-(1->4)-beta-D-galactosyl-(1->4)-beta-D-glucosyl-(1<->1)-ceramide. alpha-D-Galactosyl-(1->4)-beta-D-galactosyl-(1->4)-beta-D-glucosyl-(1<->1)-ceramide + N-Acetyl-D-galactosamine <=> Globoside + H2O (R04184, EC 3.2.1.52). Catalysed by hexosaminidase: N4264_04820.
(2S,3S)-3-Hydroxy-2-methylbutanoyl-CoA <=> 2-Methylacetoacetyl-CoA. (2S,3S)-3-Hydroxy-2-methylbutanoyl-CoA + NAD+ <=> 2-Methylacetoacetyl-CoA + NADH + H+ (R04203, EC 1.1.1.35). Catalysed by 3-hydroxyacyl-CoA dehydrogenase / enoyl-CoA hydratase / 3-hydroxybutyryl-CoA epimerase: N4264_08500.
(2S,3S)-3-Hydroxy-2-methylbutanoyl-CoA <=> 2-Methylbut-2-enoyl-CoA. (2S,3S)-3-Hydroxy-2-methylbutanoyl-CoA <=> 2-Methylbut-2-enoyl-CoA + H2O (R04204, EC 4.2.1.17). Catalysed by 3-hydroxyacyl-CoA dehydrogenase / enoyl-CoA hydratase / 3-hydroxybutyryl-CoA epimerase: N4264_08500.
2-Methylbut-2-enoyl-CoA <=> (S)-2-Methylbutanoyl-CoA. (S)-2-Methylbutanoyl-CoA + Acceptor <=> 2-Methylbut-2-enoyl-CoA + Reduced acceptor (R03172, EC 1.3.8.7). Catalysed by acyl-CoA dehydrogenase: N4264_06765, N4264_15705.
O-1-Alk-1-enyl-2-acyl-sn-glycero-3-phosphoethanolamine <=> 1-Alkenyl-2-acylglycerol. O-1-Alk-1-enyl-2-acyl-sn-glycero-3-phosphoethanolamine + H2O <=> 1-Alkenyl-2-acylglycerol + Ethanolamine phosphate (R07381, EC 3.1.4.3). Catalysed by phospholipase C: N4264_09595.
O-1-Alk-1-enyl-2-acyl-sn-glycero-3-phosphoethanolamine <=> 2-Acyl-1-(1-alkenyl)-sn-glycero-3-phosphate. O-1-Alk-1-enyl-2-acyl-sn-glycero-3-phosphoethanolamine + H2O <=> 2-Acyl-1-(1-alkenyl)-sn-glycero-3-phosphate + Ethanolamine (R07385, EC 3.1.4.4). Catalysed by phospholipase D1/2: N4264_17605.
N-Acetyl-D-galactosaminyl-(N-acetylneuraminyl)-D-galactosyl-D-glucosylceramide <=> GM3. N-Acetyl-D-galactosaminyl-(N-acetylneuraminyl)-D-galactosyl-D-glucosylceramide + H2O <=> GM3 + N-Acetyl-D-galactosamine (R04586, EC 3.2.1.52). Catalysed by hexosaminidase: N4264_04820.
Phenylpropanoate <=> cis-3-(Carboxy-ethyl)-3,5-cyclo-hexadiene-1,2-diol. Phenylpropanoate + Oxygen + NADH + H+ <=> cis-3-(Carboxy-ethyl)-3,5-cyclo-hexadiene-1,2-diol + NAD+ (R06782, EC 1.14.12.19). Catalysed by 3-phenylpropionate/trans-cinnamate dioxygenase ferredoxin component: N4264_20840.
5-Hydroxykynurenamine <=> 4,6-Dihydroxyquinoline. 5-Hydroxykynurenamine + H2O + Oxygen <=> 4,6-Dihydroxyquinoline + Ammonia + Hydrogen peroxide + H2O (R04908, EC 1.4.3.4). Catalysed by monoamine oxidase: N4264_03875.
Se-Methyl-L-selenocysteine <=> Methaneselenol. Se-Methyl-L-selenocysteine + H2O <=> Pyruvate + Ammonia + Methaneselenol (R09366, EC 4.4.1.1). Catalysed by cystathionine gamma-lyase: N4264_06065.
L-Selenocysteine <=> L-Selenocystathionine. O-Phosphorylhomoserine + L-Selenocysteine <=> L-Selenocystathionine + Orthophosphate (R04944, EC 2.5.1.48). Catalysed by cystathionine gamma-synthase: N4264_05170, metB.
Selenohomocysteine <=> L-Selenomethionine. Selenohomocysteine + 5-Methyltetrahydropteroyltri-L-glutamate <=> L-Selenomethionine + Tetrahydropteroyltri-L-glutamate (R09365, EC 2.1.1.13, 2.1.1.14). Catalysed by 5-methyltetrahydrofolate--homocysteine methyltransferase: metH; 5-methyltetrahydropteroyltriglutamate--homocysteine methyltransferase: metE.
L-Selenomethionine <=> Methaneselenol. L-Selenomethionine + H2O <=> Methaneselenol + Ammonia + 2-Oxobutanoate (R04770, EC 4.4.1.1). Catalysed by cystathionine gamma-lyase: N4264_06065.
L-Selenomethionine <=> Selenomethionyl-tRNA(Met). ATP + L-Selenomethionine + tRNA(Met) <=> AMP + Diphosphate + Selenomethionyl-tRNA(Met) (R04773, EC 6.1.1.10). Catalysed by methionyl-tRNA synthetase: metG (N4264_07855).
L-Selenocysteine <=> L-Selenocystathionine. O-Succinyl-L-homoserine + L-Selenocysteine <=> L-Selenocystathionine + Succinate (R04946, EC 2.5.1.48). Catalysed by cystathionine gamma-synthase: N4264_05170, metB.
GA2 <=> Lactosylceramide. GA2 + H2O <=> Lactosylceramide + N-Acetyl-D-galactosamine (R03492, EC 3.2.1.52). Catalysed by hexosaminidase: N4264_04820.
2',3'-Cyclic GMP <=> Guanosine 3'-phosphate. 2',3'-Cyclic GMP + H2O <=> Guanosine 3'-phosphate (R05135, EC 3.1.4.16). Catalysed by 2',3'-cyclic-nucleotide 2'-phosphodiesterase / 3'-nucleotidase: N4264_00475.
Guanosine 3'-phosphate <=> Guanosine. Guanosine 3'-phosphate + H2O <=> Guanosine + Orthophosphate (R02148, EC 3.1.3.6). Catalysed by 2',3'-cyclic-nucleotide 2'-phosphodiesterase / 3'-nucleotidase: N4264_00475; 5'/3'-nucleotidase: surE.
trans-3-Chloroallyl aldehyde <=> trans-3-Chloro-2-propene-1-ol. trans-3-Chloro-2-propene-1-ol + NAD+ <=> trans-3-Chloroallyl aldehyde + NADH + H+ (R05233, EC 1.1.1.1). Catalysed by S-(hydroxymethyl)glutathione dehydrogenase / alcohol dehydrogenase: N4264_00645.
cis-3-Chloroallyl aldehyde <=> cis-3-Chloro-2-propene-1-ol. cis-3-Chloro-2-propene-1-ol + NAD+ <=> cis-3-Chloroallyl aldehyde + NADH + H+ (R05234, EC 1.1.1.1). Catalysed by S-(hydroxymethyl)glutathione dehydrogenase / alcohol dehydrogenase: N4264_00645.
L-Allothreonine <=> Glycine. L-Allothreonine <=> Glycine + Acetaldehyde (R06171, EC 4.1.2.48). Catalysed by threonine aldolase: N4264_05645.
(S)-2-Aminobutanoate <=> 2-Oxobutanoate. (S)-2-Aminobutanoate + 2-Oxoglutarate <=> 2-Oxobutanoate + L-Glutamate (R10991, EC 2.6.1.42). Catalysed by branched-chain amino acid aminotransferase: N4264_03700, N4264_06390.
(S)-2-Aminobutanoate <=> gamma-L-Glutamyl-L-2-aminobutyrate. ATP + L-Glutamate + (S)-2-Aminobutanoate <=> ADP + Orthophosphate + gamma-L-Glutamyl-L-2-aminobutyrate (R10993, EC 6.3.2.2). Catalysed by glutamate---cysteine ligase: N4264_00670.
gamma-L-Glutamyl-L-2-aminobutyrate <=> Ophthalmate. ATP + gamma-L-Glutamyl-L-2-aminobutyrate + Glycine <=> ADP + Orthophosphate + Ophthalmate (R10994, EC 6.3.2.3). Catalysed by glutathione synthase: gshB.
H. pylori KDO2-lipid IVA <=> Stearoyl-KDO2-lipid IVA. Octadecanoyl-[acyl-carrier protein] + H. pylori KDO2-lipid IVA <=> Stearoyl-KDO2-lipid IVA + Acyl-carrier protein (R12193, EC 2.3.1.-). Catalysed by Kdo2-lipid IVA lauroyltransferase/acyltransferase: lpxL, N4264_24250.
UDP-N-acetylmuramoyl-L-alanine <=> UDP-N-acetyl-alpha-D-muramoyl-L-alanyl-L-glutamate. ATP + UDP-N-acetylmuramoyl-L-alanine + L-Glutamate <=> ADP + Orthophosphate + UDP-N-acetyl-alpha-D-muramoyl-L-alanyl-L-glutamate (R12272, EC 6.3.2.53). Catalysed by UDP-N-acetylmuramoyl-L-alanine---L-glutamate ligase: murD (N4264_21450).
Acyl-[acyl-carrier protein] + Malonyl-[acyl-carrier protein] <=> 3-Oxoacyl-[acyl-carrier protein] + CO2 + Acyl-carrier protein (R02768, EC 2.3.1.179, 2.3.1.41). Catalysed by 3-oxoacyl-[acyl-carrier-protein] synthase I: N4264_03330, N4264_12855; 3-oxoacyl-[acyl-carrier-protein] synthase II: N4264_05480, N4264_05490, fabF.

[Other genes on the map]
ccoN (N4264_17170): cytochrome-c oxidase, cbb3-type subunit I [K00404; EC 7.1.1.9]
ccoO (N4264_17175): cytochrome-c oxidase, cbb3-type subunit II [K00405]
ccoP (N4264_17185): cytochrome-c oxidase, cbb3-type subunit III [K00406]
N4264_17180: cbb3-type cytochrome c oxidase subunit 3 [K00407]
petA (N4264_07545): ubiquinol-cytochrome c reductase iron-sulfur subunit [K00411; EC 7.1.1.8]
N4264_07550: cytochrome bc complex cytochrome b subunit [K00412]
N4264_07555: cytochrome c1 [K00413]
N4264_02710: fatty acid desaturase [K00507; EC 1.14.19.1]
atpB (N4264_03535): F0F1 ATP synthase subunit A [K02108]
N4264_03525: F0F1 ATP synthase subunit B [K02109]
atpE (N4264_03530): F0F1 ATP synthase subunit C [K02110]
atpA (N4264_03515): F0F1 ATP synthase subunit alpha [K02111; EC 7.1.2.2, 7.2.2.1]
atpD (N4264_03505): F0F1 ATP synthase subunit beta [K02112; EC 7.1.2.2, 7.2.2.1]
N4264_03520: F0F1 ATP synthase subunit delta [K02113]
N4264_03480: F0F1 ATP synthase subunit epsilon [K02114]
N4264_03500: F0F1 ATP synthase subunit epsilon [K02114]
atpG (N4264_03510): F0F1 ATP synthase subunit gamma [K02115]
N4264_03080: cytochrome c oxidase assembly protein [K02258]
ctaD (N4264_03070): cytochrome c oxidase subunit I [K02274; EC 7.1.1.9]
coxB (N4264_03065): cytochrome c oxidase subunit II [K02275; EC 7.1.1.9]
N4264_03085: cytochrome c oxidase subunit 3 [K02276; EC 7.1.1.9]
N4264_21865: plastocyanin/azurin family copper-binding protein [K02638]
N4264_23775: penicillin-binding protein 2 [K03587; EC 3.4.16.4]
mtgA (N4264_23225): monofunctional biosynthetic peptidoglycan transglycosylase [K03814; EC 2.4.99.28]
N4264_05560: NAD(P)/FAD-dependent oxidoreductase [K03885; EC 1.6.5.9]
mrcB (N4264_22730): penicillin-binding protein 1B [K05365; EC 2.4.99.28, 3.4.16.4]
N4264_24645: penicillin-binding protein 1A [K05366; EC 2.4.99.28, 3.4.16.4]
pbpC (N4264_20395): penicillin-binding protein 1C [K05367; EC 2.4.99.28]
pbpC (N4264_23340): penicillin-binding protein 1C [K05367; EC 2.4.99.28]
mrdA (N4264_25295): penicillin-binding protein 2 [K05515; EC 3.4.16.4]
N4264_25265: D-alanyl-D-alanine carboxypeptidase [K07258; EC 3.4.16.4]
N4264_09810: D-alanyl-D-alanine carboxypeptidase family protein [K07260; EC 3.4.17.14]
N4264_12825: pyridoxal-dependent decarboxylase [K22330; EC 4.1.1.25]
N4264_12845: SCP2 sterol-binding domain-containing protein [K24843]
N4264_12600: AGE family epimerase/isomerase [K29027; EC 5.3.1.7]

[Modules complete in this genome]
Valine/isoleucine biosynthesis, pyruvate => valine / 2-oxobutanoate => isoleucine (M00019)
Shikimate pathway, phosphoenolpyruvate + erythrose-4P => chorismate (M00022)
Tryptophan biosynthesis, chorismate => tryptophan (M00023)
Riboflavin biosynthesis, plants and bacteria, GTP => riboflavin/FMN/FAD (M00125)
Tetrahydrofolate biosynthesis, GTP => THF (M00126)
Histidine biosynthesis, PRPP => histidine (M00026)
Ornithine biosynthesis, glutamate => ornithine (M00028)
Pyrimidine degradation, uracil => beta-alanine, thymine => 3-aminoisobutanoate (M00046)
Adenine ribonucleotide biosynthesis, IMP => ADP,ATP (M00049)
Guanine ribonucleotide biosynthesis, IMP => GDP,GTP (M00050)
Pyrimidine ribonucleotide biosynthesis, UMP => UDP/UTP,CDP/CTP (M00052)
Cytochrome c oxidase, cbb3-type (M00156)
Deoxyribonucleotide biosynthesis, ADP/GDP/CDP/UDP => dATP/dGTP/dCTP/dUTP (M00053)
Leucine degradation, leucine => acetoacetate + acetyl-CoA (M00036)
beta-Oxidation, acyl-CoA synthesis (M00086)
CMP-KDO biosynthesis, ribulose-5P => CMP-KDO (M00063)
Cysteine biosynthesis, homocysteine + serine => cysteine (M00338)
Histidine degradation, histidine => N-formiminoglutamate => glutamate (M00045)
NADH:quinone oxidoreductase, prokaryotes (M00144)
Succinate dehydrogenase, prokaryotes (M00149)
Citrate cycle, first carbon oxidation, oxaloacetate => 2-oxoglutarate (M00010)
Citrate cycle, second carbon oxidation, 2-oxoglutarate => oxaloacetate (M00011)
Glyoxylate cycle (M00012)
Glycolysis, core module involving three-carbon compounds (M00002)
Gluconeogenesis, oxaloacetate => fructose-6P (M00003)
PRPP biosynthesis, ribose-5P => PRPP (M00005)
Glycolysis (Embden-Meyerhof pathway), glucose => pyruvate (M00001)
NAD biosynthesis, aspartate => quinolinate => NAD (M00115)
Glutathione biosynthesis, glutamate => glutathione (M00118)
Pantothenate biosynthesis, valine/L-aspartate => pantothenate (M00119)
Entner-Doudoroff pathway, glucose-6P => glyceraldehyde-3P + pyruvate (M00008)
Citrate cycle (TCA cycle, Krebs cycle) (M00009)
Proline biosynthesis, glutamate => proline (M00015)
Lysine biosynthesis, succinyl-DAP pathway, aspartate => lysine (M00016)
Threonine biosynthesis, aspartate => homoserine => threonine (M00018)
Coenzyme A biosynthesis, pantothenate => CoA (M00120)
Heme biosynthesis, plants and bacteria, glutamate => heme (M00121)
Cobalamin biosynthesis, cobyrinate a,c-diamide => cobalamin (M00122)
Biotin biosynthesis, pimeloyl-ACP/CoA => biotin (M00123)
Assimilatory sulfate reduction, sulfate => H2S (M00176)
Cytochrome bc1 complex respiratory unit (M00151)
Cytochrome c oxidase, prokaryotes (M00155)
UDP-Glc biosynthesis, Glc => UDP-Glc (M00549)
Glycine cleavage system (M00621)
Isoleucine biosynthesis, threonine => 2-oxobutanoate => isoleucine (M00570)
Pimeloyl-ACP biosynthesis, BioC-BioH pathway, malonyl-ACP => pimeloyl-ACP (M00572)
F-type ATPase, prokaryotes and chloroplasts (M00157)
Leucine biosynthesis, 2-oxoisovalerate => 2-oxoisocaproate (M00432)
Fatty acid biosynthesis, initiation (M00082)
Fatty acid biosynthesis, elongation (M00083)
CAM (Crassulacean acid metabolism), dark (M00168)
Pyruvate oxidation, pyruvate => acetyl-CoA (M00307)
beta-Oxidation (M00087)
Phosphatidylcholine (PC) biosynthesis, PE => PC (M00091)
Phosphatidylethanolamine (PE) biosynthesis, PA => PS => PE (M00093)
Siroheme biosynthesis, glutamyl-tRNA => siroheme (M00846)
dTDP-L-Rha biosynthesis, Glc-1P => dTDP-L-Rha (M00793)
Arginine biosynthesis, glutamate => acetylcitrulline => arginine (M00845)
Lipoic acid biosynthesis, plants and bacteria, octanoyl-ACP => dihydrolipoyl-E2/H (M00881)
Molybdenum cofactor biosynthesis, GTP => molybdenum cofactor (M00880)
Pyrimidine deoxyribonucleotide biosynthesis, UDP => dTTP (M00938)
Hydroxyproline degradation, trans-4-hydroxy-L-proline => 2-oxoglutarate (M00948)
Proline degradation, proline => glutamate (M00970)
UDP-GlcNAc biosynthesis, prokaryotes, Fru-6P => UDP-GlcNAc (M00909)
UDP-MurNAc biosynthesis, Fru-6P => UDP-MurNAc (M00995)
PreQ1 biosynthesis, GTP => 7-Aminomethyl-7-deazaguanine (M00988)
UDP-GlcA/GalA biosynthesis, UDP-Glc => UDP-GlcA => UDP-GalA (M00999)
UDP-MurNAc biosynthesis, anhMurNAc => UDP-MurNAc (M00996)
Methylcitrate cycle (M00982)
GDP-Man biosynthesis, Fru-6P => GDP-Man (M01000)

[Related pathways]
Glycolysis / Gluconeogenesis; Citrate cycle (TCA cycle); Pentose phosphate pathway; Pentose and glucuronate interconversions; Fructose and mannose metabolism; Galactose metabolism; Ascorbate and aldarate metabolism; Fatty acid biosynthesis; Fatty acid degradation; Ubiquinone and other terpenoid-quinone biosynthesis; Oxidative phosphorylation; Arginine biosynthesis; Purine metabolism; Pyrimidine metabolism; Alanine, aspartate and glutamate metabolism; Glycine, serine and threonine metabolism; Monobactam biosynthesis; Cysteine and methionine metabolism; Valine, leucine and isoleucine degradation; Valine, leucine and isoleucine biosynthesis; Lysine biosynthesis; Lysine degradation; Arginine and proline metabolism; Carbapenem biosynthesis; Histidine metabolism; Tyrosine metabolism; Phenylalanine metabolism; Chlorocyclohexane and chlorobenzene degradation; Benzoate degradation; Fluorobenzoate degradation; Tryptophan metabolism; Phenylalanine, tyrosine and tryptophan biosynthesis; Novobiocin biosynthesis; beta-Alanine metabolism; Taurine and hypotaurine metabolism; Selenocompound metabolism; Cyanoamino acid metabolism; D-Amino acid metabolism; Glutathione metabolism; Starch and sucrose metabolism; Other glycan degradation; Amino sugar and nucleotide sugar metabolism; Streptomycin biosynthesis; Polyketide sugar unit biosynthesis; Acarbose and validamycin biosynthesis; Lipopolysaccharide biosynthesis; O-Antigen nucleotide sugar biosynthesis; O-Antigen repeat unit biosynthesis; Exopolysaccharide biosynthesis; Peptidoglycan biosynthesis; Teichoic acid biosynthesis; Glycerolipid metabolism; Inositol phosphate metabolism; Glycerophospholipid metabolism; Ether lipid metabolism; alpha-Linolenic acid metabolism; Sphingolipid metabolism; Pyruvate metabolism; Toluene degradation; Chloroalkane and chloroalkene degradation; Naphthalene degradation; Aminobenzoate degradation; Glyoxylate and dicarboxylate metabolism; Nitrotoluene degradation; Propanoate metabolism; Styrene degradation; Butanoate metabolism; C5-Branched dibasic acid metabolism; One carbon pool by folate; Methane metabolism; Thiamine metabolism; Riboflavin metabolism; Vitamin B6 metabolism; Nicotinate and nicotinamide metabolism; Pantothenate and CoA biosynthesis; Biotin metabolism; Lipoic acid metabolism; Folate biosynthesis; Porphyrin metabolism; Terpenoid backbone biosynthesis; Pinene, camphor and geraniol degradation; Nitrogen metabolism; Sulfur metabolism; Caprolactam degradation; Biosynthesis of various plant secondary metabolites; Biosynthesis of unsaturated fatty acids; Biosynthesis of siderophore group nonribosomal peptides
